Cysteine and methionine metabolism - Sphingobium sp. YBL2
KEGG pathway syb00270
Organism: Sphingobium sp. YBL2 (Prokaryotes > Bacteria > Alphaproteobacteria > Sphingobium)
Genes are placed on KEGG's reference pathway by orthology. The organism may not use every step.
Only part of this genome's gene assignments is listed here.
Class: Metabolism > Amino acid metabolism

Cysteine and methionine are sulfur-containing amino acids. Cysteine is synthesized from serine through different pathways in different organism groups. In bacteria and plants, cysteine is converted from serine (via acetylserine) by transfer of hydrogen sulfide. In animals, methionine-derived homocysteine is used as sulfur source and its condensation product with serine (cystathionine) is converted to cysteine. Cysteine is metabolized to pyruvate in multiple routes. Methionine is an essential amino acid, which animals cannot synthesize. In bacteria and plants, methionine is synthesized from aspartate. S-Adenosylmethionine (SAM), synthesized from methionine and ATP, is a methyl group donor in many important transfer reactions including DNA methylation for regulation of gene expression. SAM may also be used to regenerate methionine in the methionine salvage pathway.

Methionine biosynthesis, aspartate => homoserine => methionine (module M00017, complete in this genome)
1) L-Aspartate => 4-Phospho-L-aspartate. ATP + L-Aspartate <=> ADP + 4-Phospho-L-aspartate (R00480, EC 2.7.2.4). Catalysed by aspartate kinase: TZ53_00370.
2) 4-Phospho-L-aspartate => L-Aspartate 4-semialdehyde. L-Aspartate 4-semialdehyde + Orthophosphate + NADP+ <=> 4-Phospho-L-aspartate + NADPH + H+ (R02291, EC 1.2.1.11). Catalysed by aspartate-semialdehyde dehydrogenase: TZ53_18940.
3) L-Aspartate 4-semialdehyde <=> L-Homoserine. L-Homoserine + NAD+ <=> L-Aspartate 4-semialdehyde + NADH + H+ (R01773, EC 1.1.1.3). Catalysed by homoserine dehydrogenase: TZ53_12650. Alternatively: L-Homoserine + NADP+ <=> L-Aspartate 4-semialdehyde + NADPH + H+ (R01775, EC 1.1.1.3). Catalysed by homoserine dehydrogenase: TZ53_12650.
4) L-Homoserine <=> O-Succinyl-L-homoserine. Succinyl-CoA + L-Homoserine <=> CoA + O-Succinyl-L-homoserine (R01777, EC 2.3.1.46). Catalysed by homoserine O-acetyltransferase/O-succinyltransferase: metX (TZ53_10120); homoserine O-succinyltransferase/O-acetyltransferase: TZ53_00165.
5) O-Succinyl-L-homoserine => L-Cystathionine. O-Succinyl-L-homoserine + L-Cysteine <=> L-Cystathionine + Succinate (R03260, EC 2.5.1.48). Catalysed by cystathionine gamma-synthase: TZ53_23880.
6) From the product of step 3: L-Homoserine => O-Phospho-L-homoserine. Reaction R01771.
7) O-Phospho-L-homoserine => L-Cystathionine. Reaction R13363.
8) L-Cystathionine => L-Homocysteine. L-Cystathionine + H2O <=> L-Homocysteine + Ammonia + Pyruvate (R01286, EC 4.4.1.13). Catalysed by cysteine-S-conjugate beta-lyase: TZ53_12075.
9) L-Homocysteine => L-Methionine. 5-Methyltetrahydrofolate + L-Homocysteine <=> Tetrahydrofolate + L-Methionine (R00946, EC 2.1.1.13). Catalysed by 5-methyltetrahydrofolate--homocysteine methyltransferase: TZ53_01510, TZ53_01515.

Cysteine biosynthesis, serine => cysteine (module M00021, complete in this genome)
1) L-Serine <=> O-Acetyl-L-serine. L-Serine + Acetyl-CoA <=> O-Acetyl-L-serine + CoA (R00586, EC 2.3.1.30). Catalysed by serine O-acetyltransferase: TZ53_14275, TZ53_20140.
2) O-Acetyl-L-serine + Hydrogen sulfide => L-Cysteine. O-Acetyl-L-serine + Hydrogen sulfide <=> L-Cysteine + Acetate (R00897, EC 2.5.1.47). Catalysed by cysteine synthase: TZ53_00985, TZ53_13685.

Methionine salvage pathway (module M00034, partly present)
1) L-Methionine => S-Adenosyl-L-methionine. Orthophosphate + Diphosphate + S-Adenosyl-L-methionine <=> ATP + L-Methionine + H2O (R00177, EC 2.5.1.6). Catalysed by S-adenosylmethionine synthetase: TZ53_21160.
2) S-Adenosyl-L-methionine => S-Adenosylmethioninamine. S-Adenosyl-L-methionine + H+ <=> S-Adenosylmethioninamine + CO2 (R00178, EC 4.1.1.50). Catalysed by S-adenosylmethionine decarboxylase: TZ53_04270.
3) S-Adenosylmethioninamine => 5'-Methylthioadenosine. S-Adenosylmethioninamine + Putrescine <=> 5'-Methylthioadenosine + Spermidine (R01920, EC 2.5.1.16). Catalysed by spermidine synthase: TZ53_04260.
4) 5'-Methylthioadenosine => 5-Methylthio-D-ribose. 5'-Methylthioadenosine + H2O <=> Adenine + 5-Methylthio-D-ribose (R01401, EC 3.2.2.9). Catalysed by adenosylhomocysteine nucleosidase: TZ53_02335.
5) 5-Methylthio-D-ribose => S-Methyl-5-thio-D-ribose 1-phosphate. ATP + 5-Methylthio-D-ribose <=> ADP + S-Methyl-5-thio-D-ribose 1-phosphate (R04143, EC 2.7.1.100). Catalysed by 5-methylthioribose kinase: TZ53_07320.
- Alternative to steps 4-5: 5'-Methylthioadenosine => S-Methyl-5-thio-D-ribose 1-phosphate. 5'-Methylthioadenosine + Orthophosphate <=> Adenine + S-Methyl-5-thio-D-ribose 1-phosphate (R01402, EC 2.4.2.28). Catalysed by purine-nucleoside/S-methyl-5'-thioadenosine phosphorylase / adenosine deaminase: TZ53_09955.
6) S-Methyl-5-thio-D-ribose 1-phosphate <=> S-Methyl-5-thio-D-ribulose 1-phosphate (R04420, EC 5.3.1.23). Catalysed by methylthioribose-1-phosphate isomerase: TZ53_07315.
7) S-Methyl-5-thio-D-ribulose 1-phosphate => 2,3-Diketo-5-methylthiopentyl-1-phosphate. S-Methyl-5-thio-D-ribulose 1-phosphate <=> 2,3-Diketo-5-methylthiopentyl-1-phosphate + H2O (R07392, EC 4.2.1.109). Catalysed by methylthioribulose-1-phosphate dehydratase: TZ53_07335.
8) 2,3-Diketo-5-methylthiopentyl-1-phosphate => 2-Hydroxy-3-keto-5-methylthiopentenyl-1-phosphate. Reaction R07393.
9) 2-Hydroxy-3-keto-5-methylthiopentenyl-1-phosphate => 1,2-Dihydroxy-5-(methylthio)pent-1-en-3-one. Reaction R07394.
- Alternative to steps 8-9: 2,3-Diketo-5-methylthiopentyl-1-phosphate => 1,2-Dihydroxy-5-(methylthio)pent-1-en-3-one. 2,3-Diketo-5-methylthiopentyl-1-phosphate + H2O <=> 1,2-Dihydroxy-5-(methylthio)pent-1-en-3-one + Orthophosphate (R07395, EC 3.1.3.77). Catalysed by enolase-phosphatase E1: TZ53_07325.
10) 1,2-Dihydroxy-5-(methylthio)pent-1-en-3-one => 4-Methylthio-2-oxobutanoic acid. 1,2-Dihydroxy-5-(methylthio)pent-1-en-3-one + Oxygen <=> 4-Methylthio-2-oxobutanoic acid + Formate (R07364, EC 1.13.11.54). Catalysed by 1,2-dihydroxy-3-keto-5-methylthiopentene dioxygenase: TZ53_07330.
11) 4-Methylthio-2-oxobutanoic acid => L-Methionine. Reaction R07396 or R12507.

Methionine degradation (module M00035, partly present)
1) L-Methionine => S-Adenosyl-L-methionine. Reaction R00177 (TZ53_21160), as in step 1 of module M00034.
2) S-Adenosyl-L-methionine => S-Adenosyl-L-homocysteine. S-Adenosyl-L-methionine + DNA cytosine <=> S-Adenosyl-L-homocysteine + 5-Methylcytosine in DNA (R04858, EC 2.1.1.37). Catalysed by DNA (cytosine-5)-methyltransferase 1: TZ53_13160, TZ53_25460.
3) S-Adenosyl-L-homocysteine => L-Homocysteine. S-Adenosyl-L-homocysteine + H2O <=> Adenosine + L-Homocysteine (R00192, EC 3.13.2.1). Catalysed by adenosylhomocysteinase: TZ53_18905.
4) L-Serine + L-Homocysteine => L-Cystathionine. Reaction R01290.

Further reactions
- S-Adenosyl-L-homocysteine => S-Ribosyl-L-homocysteine. S-Adenosyl-L-homocysteine + H2O <=> S-Ribosyl-L-homocysteine + Adenine (R00194, EC 3.2.2.9). Catalysed by adenosylhomocysteine nucleosidase: TZ53_02335.
- L-Methionine => Methanethiol. L-Methionine + H2O <=> Methanethiol + Ammonia + 2-Oxobutanoate (R00654, EC 4.4.1.11). Catalysed by methionine-gamma-lyase: TZ53_04785.
- Methanethiol => L-Methionine. O-Acetyl-L-homoserine + Methanethiol <=> L-Methionine + Acetate (R00651, EC 2.5.1.49). Catalysed by O-acetylhomoserine (thiol)-lyase: TZ53_07185.
- 1,2-Dihydroxy-5-(methylthio)pent-1-en-3-one => 3-(Methylthio)propanoate. 1,2-Dihydroxy-5-(methylthio)pent-1-en-3-one + Oxygen <=> 3-(Methylthio)propanoate + Formate + CO (R07363, EC 1.13.11.53). Catalysed by 1,2-dihydroxy-3-keto-5-methylthiopentene dioxygenase: TZ53_07330.
- L-Homoserine => O-Acetyl-L-homoserine. Acetyl-CoA + L-Homoserine <=> CoA + O-Acetyl-L-homoserine (R01776, EC 2.3.1.31). Catalysed by homoserine O-acetyltransferase/O-succinyltransferase: metX; homoserine O-succinyltransferase/O-acetyltransferase: TZ53_00165.
- O-Acetyl-L-homoserine => L-Homocysteine. O-Acetyl-L-homoserine + Hydrogen sulfide <=> L-Homocysteine + Acetate (R01287, EC 2.5.1.49). Catalysed by O-acetylhomoserine (thiol)-lyase: TZ53_07185.
- O-Acetyl-L-homoserine => L-Homocysteine. O-Acetyl-L-homoserine + Thiosulfate + Thioredoxin + H+ <=> L-Homocysteine + Sulfite + Thioredoxin disulfide + Acetate (R02026). Catalysed by cystathionine gamma-synthase: TZ53_23880; O-acetylhomoserine (thiol)-lyase: TZ53_07185.
- O-Acetyl-L-homoserine => L-Cystathionine. O-Acetyl-L-homoserine + L-Cysteine <=> L-Cystathionine + Acetate (R03217, EC 2.5.1.48). Catalysed by cystathionine gamma-synthase: TZ53_23880.
- O-Succinyl-L-homoserine => 2-Oxobutanoate. O-Succinyl-L-homoserine + H2O <=> 2-Oxobutanoate + Succinate + Ammonia (R00999, EC 2.5.1.48). Catalysed by cystathionine gamma-synthase: TZ53_23880.
- 2-Oxobutanoate <=> (S)-2-Aminobutanoate. (S)-2-Aminobutanoate + 2-Oxoglutarate <=> 2-Oxobutanoate + L-Glutamate (R10991, EC 2.6.1.42). Catalysed by branched-chain amino acid aminotransferase: TZ53_03305.
- (S)-2-Aminobutanoate => gamma-L-Glutamyl-L-2-aminobutyrate. ATP + L-Glutamate + (S)-2-Aminobutanoate <=> ADP + Orthophosphate + gamma-L-Glutamyl-L-2-aminobutyrate (R10993, EC 6.3.2.2). Catalysed by glutamate---cysteine ligase: TZ53_03625.
- O-Succinyl-L-homoserine => L-Homocysteine. O-Succinyl-L-homoserine + Hydrogen sulfide <=> L-Homocysteine + Succinate (R01288, EC 2.5.1.48, 2.5.1.-). Catalysed by cystathionine gamma-synthase: TZ53_23880; O-succinylhomoserine sulfhydrylase: TZ53_16320.
- L-Cysteine <=> Pyruvate. L-Cysteine + H2O <=> Hydrogen sulfide + Pyruvate + Ammonia (R00782, EC 4.4.1.13). Catalysed by cysteine-S-conjugate beta-lyase: TZ53_12075.
- 3-Sulfino-L-alanine => 3-Sulfinylpyruvate. 3-Sulfino-L-alanine + 2-Oxoglutarate <=> 3-Sulfinylpyruvate + L-Glutamate (R02619, EC 2.6.1.1). Catalysed by aspartate aminotransferase: TZ53_13070.
- Mercaptopyruvate => Pyruvate. Mercaptopyruvate + Thioredoxin <=> Hydrogen sulfide + Pyruvate + Thioredoxin disulfide (R03105, EC 2.8.1.2). Catalysed by thiosulfate/3-mercaptopyruvate sulfurtransferase: sseA (TZ53_12080).
- L-Cysteine <=> Mercaptopyruvate. L-Cysteine + 2-Oxoglutarate <=> Mercaptopyruvate + Glutamate (R00896, EC 2.6.1.1). Catalysed by aspartate aminotransferase: TZ53_13070.
- L-Cysteate <=> 3-Sulfopyruvate. L-Cysteate + 2-Oxoglutarate <=> 3-Sulfopyruvate + L-Glutamate (R02433, EC 2.6.1.1). Catalysed by aspartate aminotransferase: TZ53_13070.
- L-Cystine => Thiocysteine. L-Cystine + H2O <=> Pyruvate + Ammonia + Thiocysteine (R02408, EC 4.4.1.13). Catalysed by cysteine-S-conjugate beta-lyase: TZ53_12075.
- L-Serine => Dehydroalanine. L-Serine <=> Dehydroalanine + H2O (R00590, EC 4.3.1.17). Catalysed by L-serine dehydratase: TZ53_20830.
- O-Phospho-L-serine <=> 3-Phosphonooxypyruvate. O-Phospho-L-serine + 2-Oxoglutarate <=> 3-Phosphonooxypyruvate + L-Glutamate (R04173, EC 2.6.1.52). Catalysed by phosphoserine aminotransferase: TZ53_10550.
- 3-Phosphonooxypyruvate <=> 3-Phospho-D-glycerate. 3-Phospho-D-glycerate + NAD+ <=> 3-Phosphonooxypyruvate + NADH + H+ (R01513, EC 1.1.1.95). Catalysed by D-3-phosphoglycerate dehydrogenase / 2-oxoglutarate reductase: TZ53_10555.
- O-Phospho-L-serine => L-Cysteine. O-Phospho-L-serine + Hydrogen sulfide <=> L-Cysteine + Orthophosphate (R07274, EC 2.5.1.47). Catalysed by cysteine synthase: TZ53_00985, TZ53_13685.
- L-Methionine S-oxide => L-Methionine. L-Methionine + Thioredoxin disulfide + H2O <=> L-Methionine S-oxide + Thioredoxin (R02025, EC 1.8.4.14). Catalysed by L-methionine (R)-S-oxide reductase: TZ53_15355.
- (2R)-3-Sulfolactate <=> 3-Sulfopyruvate. (2R)-3-Sulfolactate + NAD+ <=> 3-Sulfopyruvate + NADH + H+ (R07136, EC 1.1.1.37). Catalysed by malate dehydrogenase: TZ53_14850.

Modules complete in this genome
- Cysteine biosynthesis, serine => cysteine (M00021)
- Methionine biosynthesis, aspartate => homoserine => methionine (M00017)
